One subsystem of Orth2011_E.coli_MetabolicNetwork (findCP/findCPcli), a genome-scale metabolic model of Escherichia coli str. K-12 substr. MG1655: 134 reactions and 37 genes.

1. 3-oxoacyl-[acyl-carrier-protein] reductase (n-C4:0), EC 1.1.1.100
   Acetoacetyl-ACP + H+ + Nicotinamide adenine dinucleotide phosphate - reduced <-> (3R)-3-Hydroxyacyl-[acyl-carrier protein] + Nicotinamide adenine dinucleotide phosphate  (cytoplasm)
   Genes: fabG

2. 3-hydroxyacyl-[acyl-carrier-protein] dehydratase (n-C4:0), EC 4.2.1.58
   (3R)-3-Hydroxyacyl-[acyl-carrier protein] -> But-2-enoyl-[acyl-carrier protein] + H2O  (cytoplasm)

3. enoyl-[acyl-carrier-protein] reductase (NADH) (n-C4:0), EC 2.3.1.-
   But-2-enoyl-[acyl-carrier protein] + H+ + Nicotinamide adenine dinucleotide - reduced -> Butyryl-ACP (n-C4:0ACP) + Nicotinamide adenine dinucleotide  (cytoplasm)
   Genes: fabI

4. 3-oxoacyl-[acyl-carrier-protein] synthase (n-C6:0), EC 2.3.1.86
   Butyryl-ACP (n-C4:0ACP) + H+ + Malonyl-[acyl-carrier protein] -> 3-Oxohexanoyl-[acyl-carrier protein] + acyl carrier protein + CO2  (cytoplasm)

5. 3-oxoacyl-[acyl-carrier-protein] reductase (n-C6:0), EC 1.1.1.100, 2.3.1.-, 2.3.1.85
   3-Oxohexanoyl-[acyl-carrier protein] + H+ + Nicotinamide adenine dinucleotide phosphate - reduced <-> (R)-3-Hydroxyhexanoyl-[acyl-carrier protein] + Nicotinamide adenine dinucleotide phosphate  (cytoplasm)
   Genes: fabG

6. 3-hydroxyacyl-[acyl-carrier-protein] dehydratase (n-C6:0), EC 2.3.1.-, 2.3.1.85, 2.3.1.86
   (R)-3-Hydroxyhexanoyl-[acyl-carrier protein] -> H2O + trans-Hex-2-enoyl-[acyl-carrier protein]  (cytoplasm)

7. enoyl-[acyl-carrier-protein] reductase (NADH) (n-C6:0), EC 2.3.1.-
   H+ + Nicotinamide adenine dinucleotide - reduced + trans-Hex-2-enoyl-[acyl-carrier protein] -> Hexanoyl-ACP (n-C6:0ACP) + Nicotinamide adenine dinucleotide  (cytoplasm)
   Genes: fabI

8. 3-oxoacyl-[acyl-carrier-protein] synthase (n-C8:0), EC 2.3.1.86
   H+ + Hexanoyl-ACP (n-C6:0ACP) + Malonyl-[acyl-carrier protein] -> 3-Oxooctanoyl-[acyl-carrier protein] + acyl carrier protein + CO2  (cytoplasm)

9. 3-oxoacyl-[acyl-carrier-protein] reductase (n-C8:0), EC 1.1.1.100, 2.3.1.-, 2.3.1.85
   3-Oxooctanoyl-[acyl-carrier protein] + H+ + Nicotinamide adenine dinucleotide phosphate - reduced <-> (R)-3-Hydroxyoctanoyl-[acyl-carrier protein] + Nicotinamide adenine dinucleotide phosphate  (cytoplasm)
   Genes: fabG

10. 3-hydroxyacyl-[acyl-carrier-protein] dehydratase (n-C8:0), EC 2.3.1.-, 2.3.1.85, 2.3.1.86
   (R)-3-Hydroxyoctanoyl-[acyl-carrier protein] -> H2O + trans-Oct-2-enoyl-[acyl-carrier protein]  (cytoplasm)

11. enoyl-[acyl-carrier-protein] reductase (NADH) (n-C8:0), EC 2.3.1.-
   H+ + Nicotinamide adenine dinucleotide - reduced + trans-Oct-2-enoyl-[acyl-carrier protein] -> Nicotinamide adenine dinucleotide + Octanoyl-ACP (n-C8:0ACP)  (cytoplasm)
   Genes: fabI

12. 3-oxoacyl-[acyl-carrier-protein] synthase (n-C10:0), EC 2.3.1.86
   H+ + Malonyl-[acyl-carrier protein] + Octanoyl-ACP (n-C8:0ACP) -> 3-Oxodecanoyl-[acyl-carrier protein] + acyl carrier protein + CO2  (cytoplasm)

13. 3-oxoacyl-[acyl-carrier-protein] reductase (n-C10:0), EC 1.1.1.100, 2.3.1.-, 2.3.1.85
   3-Oxodecanoyl-[acyl-carrier protein] + H+ + Nicotinamide adenine dinucleotide phosphate - reduced <-> (R)-3-Hydroxydecanoyl-[acyl-carrier protein] + Nicotinamide adenine dinucleotide phosphate  (cytoplasm)
   Genes: fabG

14. 3-hydroxyacyl-[acyl-carrier-protein] dehydratase (n-C10:0), EC 2.3.1.-, 2.3.1.85, 2.3.1.86
   (R)-3-Hydroxydecanoyl-[acyl-carrier protein] -> H2O + trans-Dec-2-enoyl-[acyl-carrier protein]  (cytoplasm)

15. enoyl-[acyl-carrier-protein] reductase (NADH) (n-C10:0), EC 2.3.1.-
   H+ + Nicotinamide adenine dinucleotide - reduced + trans-Dec-2-enoyl-[acyl-carrier protein] -> Decanoyl-ACP (n-C10:0ACP) + Nicotinamide adenine dinucleotide  (cytoplasm)
   Genes: fabI

16. 3-oxoacyl-[acyl-carrier-protein] synthase (n-C12:0), EC 2.3.1.86
   Decanoyl-ACP (n-C10:0ACP) + H+ + Malonyl-[acyl-carrier protein] -> 3-Oxododecanoyl-[acyl-carrier protein] + acyl carrier protein + CO2  (cytoplasm)

17. 3-oxoacyl-[acyl-carrier-protein] reductase (n-C12:0), EC 1.1.1.100, 2.3.1.-, 2.3.1.85
   3-Oxododecanoyl-[acyl-carrier protein] + H+ + Nicotinamide adenine dinucleotide phosphate - reduced <-> (R)-3-Hydroxydodecanoyl-[acyl-carrier protein] + Nicotinamide adenine dinucleotide phosphate  (cytoplasm)
   Genes: fabG

18. 3-hydroxyacyl-[acyl-carrier-protein] dehydratase (n-C12:0), EC 2.3.1.-, 2.3.1.85, 2.3.1.86
   (R)-3-Hydroxydodecanoyl-[acyl-carrier protein] -> H2O + trans-Dodec-2-enoyl-[acyl-carrier protein]  (cytoplasm)

19. enoyl-[acyl-carrier-protein] reductase (NADH) (n-C12:0), EC 2.3.1.-
   H+ + Nicotinamide adenine dinucleotide - reduced + trans-Dodec-2-enoyl-[acyl-carrier protein] -> Dodecanoyl-ACP (n-C12:0ACP) + Nicotinamide adenine dinucleotide  (cytoplasm)
   Genes: fabI

20. 3-oxoacyl-[acyl-carrier-protein] synthase (n-C14:0), EC 2.3.1.86
   Dodecanoyl-ACP (n-C12:0ACP) + H+ + Malonyl-[acyl-carrier protein] -> 3-Oxotetradecanoyl-[acyl-carrier protein] + acyl carrier protein + CO2  (cytoplasm)

21. 3-oxoacyl-[acyl-carrier-protein] reductase (n-C14:0), EC 1.1.1.100, 2.3.1.-, 2.3.1.85
   3-Oxotetradecanoyl-[acyl-carrier protein] + H+ + Nicotinamide adenine dinucleotide phosphate - reduced <-> (R)-3-Hydroxytetradecanoyl-[acyl-carrier protein] + Nicotinamide adenine dinucleotide phosphate  (cytoplasm)
   Genes: fabG

22. 3-hydroxyacyl-[acyl-carrier-protein] dehydratase (n-C14:0), EC 2.3.1.-, 2.3.1.85, 2.3.1.86
   (R)-3-Hydroxytetradecanoyl-[acyl-carrier protein] -> H2O + trans-Tetradec-2-enoyl-[acyl-carrier protein]  (cytoplasm)

23. enoyl-[acyl-carrier-protein] reductase (NADH) (n-C14:0), EC 2.3.1.-
   H+ + Nicotinamide adenine dinucleotide - reduced + trans-Tetradec-2-enoyl-[acyl-carrier protein] -> Myristoyl-ACP (n-C14:0ACP) + Nicotinamide adenine dinucleotide  (cytoplasm)
   Genes: fabI

24. 3-oxoacyl-[acyl-carrier-protein] synthase (n-C16:0), EC 2.3.1.86
   H+ + Malonyl-[acyl-carrier protein] + Myristoyl-ACP (n-C14:0ACP) -> 3-Oxohexadecanoyl-[acyl-carrier protein] + acyl carrier protein + CO2  (cytoplasm)

25. 3-oxoacyl-[acyl-carrier-protein] reductase (n-C16:0), EC 1.1.1.100, 2.3.1.-, 2.3.1.85
   3-Oxohexadecanoyl-[acyl-carrier protein] + H+ + Nicotinamide adenine dinucleotide phosphate - reduced <-> R-3-hydroxypalmitoyl-[acyl-carrier protein] + Nicotinamide adenine dinucleotide phosphate  (cytoplasm)
   Genes: fabG

26. 3-hydroxyacyl-[acyl-carrier-protein] dehydratase (n-C16:0), EC 2.3.1.-, 2.3.1.85, 2.3.1.86
   R-3-hydroxypalmitoyl-[acyl-carrier protein] -> H2O + trans-Hexadec-2-enoyl-[acyl-carrier protein]  (cytoplasm)

27. enoyl-[acyl-carrier-protein] reductase (NADH) (n-C16:0), EC 1.3.1.9
   H+ + Nicotinamide adenine dinucleotide - reduced + trans-Hexadec-2-enoyl-[acyl-carrier protein] -> Nicotinamide adenine dinucleotide + Palmitoyl-ACP (n-C16:0ACP)  (cytoplasm)
   Genes: fabI

28. 3-oxoacyl-[acyl-carrier-protein] synthase (n-C18:0), EC 2.3.1.41
   H+ + Malonyl-[acyl-carrier protein] + Palmitoyl-ACP (n-C16:0ACP) -> 3-Oxooctadecanoyl-[acyl-carrier protein] + acyl carrier protein + CO2  (cytoplasm)

29. 3-oxoacyl-[acyl-carrier-protein] reductase (n-C18:0), EC 1.1.1.100
   3-Oxooctadecanoyl-[acyl-carrier protein] + H+ + Nicotinamide adenine dinucleotide phosphate - reduced <-> (R)-3-Hydroxyoctadecanoyl-[acyl-carrier protein] + Nicotinamide adenine dinucleotide phosphate  (cytoplasm)
   Genes: fabG

30. 3-hydroxyacyl-[acyl-carrier-protein] dehydratase (n-C18:0), EC 2.3.1.-, 4.2.1.-, 4.2.1.61
   (R)-3-Hydroxyoctadecanoyl-[acyl-carrier protein] -> H2O + trans-octadec-2-enoyl-[acyl-carrier protein]  (cytoplasm)

31. enoyl-[acyl-carrier-protein] reductase (NADH) (n-C18:0), EC 1.3.1.9
   H+ + Nicotinamide adenine dinucleotide - reduced + trans-octadec-2-enoyl-[acyl-carrier protein] -> Nicotinamide adenine dinucleotide + Octadecanoyl-ACP (n-C18:0ACP)  (cytoplasm)
   Genes: fabI

32. enoyl-[acyl-carrier-protein] reductase (NADPH) (n-C18:0), EC 1.3.1.10
   H+ + Nicotinamide adenine dinucleotide phosphate - reduced + trans-octadec-2-enoyl-[acyl-carrier protein] -> Nicotinamide adenine dinucleotide phosphate + Octadecanoyl-ACP (n-C18:0ACP)  (cytoplasm)
   Genes: fabI

33. acyl-[acyl-carrier-protein] synthetase (n-C14:0), EC 6.2.1.20
   acyl carrier protein + ATP + tetradecanoate (n-C14:0) -> AMP + Myristoyl-ACP (n-C14:0ACP) + Diphosphate  (cytoplasm)

34. fatty-acyl-ACP hydrolase, EC 3.1.2.14
   H2O + Myristoyl-ACP (n-C14:0ACP) -> acyl carrier protein + H+ + tetradecanoate (n-C14:0)  (cytoplasm)
   Genes: acpH

35. acyl-[acyl-carrier-protein] synthetase  (n-C14:1), EC 6.2.1.20
   acyl carrier protein + ATP + tetradecenoate (n-C14:1) -> AMP + Diphosphate + cis-tetradec-7-enoyl-[acyl-carrier protein] (n-C14:1)  (cytoplasm)

36. 3-oxoacyl-[acyl-carrier-protein] synthase (n-C16:1), EC 2.3.1.41
   H+ + Malonyl-[acyl-carrier protein] + cis-tetradec-7-enoyl-[acyl-carrier protein] (n-C14:1) -> 3-oxo-cis-palm-9-eoyl-[acyl-carrier protein] + acyl carrier protein + CO2  (cytoplasm)
   Genes: fabB

37. 3-oxoacyl-[acyl-carrier-protein] reductase (n-C16:1), EC 1.1.1.100
   3-oxo-cis-palm-9-eoyl-[acyl-carrier protein] + H+ + Nicotinamide adenine dinucleotide phosphate - reduced -> (R)-3-hydroxy-cis-palm-9-eoyl-[acyl-carrier protein] + Nicotinamide adenine dinucleotide phosphate  (cytoplasm)
   Genes: fabG

38. 3-hydroxyacyl-[acyl-carrier-protein] dehydratase (n-C16:1), EC 4.2.1.61
   (R)-3-hydroxy-cis-palm-9-eoyl-[acyl-carrier protein] -> H2O + trans-3-cis-9-palmitoleoyl-[acyl-carrier protein]  (cytoplasm)

39. enoyl-[acyl-carrier-protein] reductase (NADH) (n-C16:1), EC 1.3.1.9
   H+ + Nicotinamide adenine dinucleotide - reduced + trans-3-cis-9-palmitoleoyl-[acyl-carrier protein] -> cis-hexadec-9-enoyl-[acyl-carrier protein] (n-C16:1) + Nicotinamide adenine dinucleotide  (cytoplasm)
   Genes: fabI

40. 3-oxoacyl-[acyl-carrier-protein] synthase (n-C18:1), EC 2.3.1.179
   H+ + cis-hexadec-9-enoyl-[acyl-carrier protein] (n-C16:1) + Malonyl-[acyl-carrier protein] -> 3-oxo-cis-vacc-11-enoyl-[acyl-carrier protein] + acyl carrier protein + CO2  (cytoplasm)
   Genes: fabF

41. 3-oxoacyl-[acyl-carrier-protein] reductase (n-C18:1), EC 1.1.1.100
   3-oxo-cis-vacc-11-enoyl-[acyl-carrier protein] + H+ + Nicotinamide adenine dinucleotide phosphate - reduced -> (R)-3-hydroxy-cis-vacc-11-enoyl-[acyl-carrier protein] + Nicotinamide adenine dinucleotide phosphate  (cytoplasm)
   Genes: fabG

42. 3-hydroxyacyl-[acyl-carrier-protein] dehydratase (n-C18:1), EC 4.2.1.61
   (R)-3-hydroxy-cis-vacc-11-enoyl-[acyl-carrier protein] -> H2O + trans-3-cis-11-vacceoyl-[acyl-carrier protein]  (cytoplasm)

43. enoyl-[acyl-carrier-protein] reductase (NADH) (n-C18:1), EC 1.3.1.9
   H+ + Nicotinamide adenine dinucleotide - reduced + trans-3-cis-11-vacceoyl-[acyl-carrier protein] -> Nicotinamide adenine dinucleotide + cis-octadec-11-enoyl-[acyl-carrier protein] (n-C18:1)  (cytoplasm)
   Genes: fabI

44. enoyl-[acyl-carrier-protein] reductase (NADPH) (n-C18:1), EC 1.3.1.10
   H+ + Nicotinamide adenine dinucleotide phosphate - reduced + trans-3-cis-11-vacceoyl-[acyl-carrier protein] -> Nicotinamide adenine dinucleotide phosphate + cis-octadec-11-enoyl-[acyl-carrier protein] (n-C18:1)  (cytoplasm)
   Genes: fabI

45. acyl-[acyl-carrier-protein] synthetase  (n-C16:0), EC 6.2.1.20
   acyl carrier protein + ATP + Hexadecanoate (n-C16:0) -> AMP + Palmitoyl-ACP (n-C16:0ACP) + Diphosphate  (cytoplasm)

46. fatty-acyl-ACP hydrolase, EC 3.1.2.14
   H2O + Palmitoyl-ACP (n-C16:0ACP) -> acyl carrier protein + H+ + Hexadecanoate (n-C16:0)  (cytoplasm)
   Genes: acpH

47. acyl-[acyl-carrier-protein] synthetase  (n-C16:1)
   acyl carrier protein + ATP + Hexadecenoate (n-C16:1) -> AMP + cis-hexadec-9-enoyl-[acyl-carrier protein] (n-C16:1) + Diphosphate  (cytoplasm)

48. fatty-acyl-ACP hydrolase, EC 3.1.2.14
   H2O + cis-hexadec-9-enoyl-[acyl-carrier protein] (n-C16:1) -> acyl carrier protein + H+ + Hexadecenoate (n-C16:1)  (cytoplasm)
   Genes: acpH

49. acyl-[acyl-carrier-protein] synthetase  (n-C18:1)
   acyl carrier protein + ATP + octadecenoate (n-C18:1) -> AMP + cis-octadec-11-enoyl-[acyl-carrier protein] (n-C18:1) + Diphosphate  (cytoplasm)

50. acyl-[acyl-carrier-protein] synthetase  (n-C18:0), EC 6.2.1.20
   acyl carrier protein + ATP + octadecanoate (n-C18:0) -> AMP + Octadecanoyl-ACP (n-C18:0ACP) + Diphosphate  (cytoplasm)

51. acyl-[acyl-carrier-protein] synthetase  (n-C12:0), EC 6.2.1.
   acyl carrier protein + ATP + Dodecanoate (n-C12:0) -> AMP + Dodecanoyl-ACP (n-C12:0ACP) + Diphosphate  (cytoplasm)

52. fatty-acyl-ACP hydrolase, EC 3.1.2.21
   Dodecanoyl-ACP (n-C12:0ACP) + H2O -> acyl carrier protein + Dodecanoate (n-C12:0) + H+  (cytoplasm)
   Genes: acpH

53. acyl-[acyl-carrier-protein] synthetase  (n-C10:0), EC 6.2.1.20
   acyl carrier protein + ATP + Decanoate (n-C10:0) -> AMP + Decanoyl-ACP (n-C10:0ACP) + Diphosphate  (cytoplasm)

54. fatty-acyl-ACP hydrolase, EC 3.1.2.21
   Decanoyl-ACP (n-C10:0ACP) + H2O -> acyl carrier protein + Decanoate (n-C10:0) + H+  (cytoplasm)
   Genes: acpH

55. acyl-[acyl-carrier-protein] synthetase  (n-C8:0), EC 6.2.1.
   acyl carrier protein + ATP + octanoate (n-C8:0) -> AMP + Octanoyl-ACP (n-C8:0ACP) + Diphosphate  (cytoplasm)

56. fatty-acyl-ACP hydrolase, EC 3.1.2.21
   H2O + Octanoyl-ACP (n-C8:0ACP) -> acyl carrier protein + H+ + octanoate (n-C8:0)  (cytoplasm)
   Genes: acpH

57. enoyl-[acyl-carrier-protein] reductase (NADPH) (n-C16:1), EC 1.3.1.10
   H+ + Nicotinamide adenine dinucleotide phosphate - reduced + trans-3-cis-9-palmitoleoyl-[acyl-carrier protein] -> cis-hexadec-9-enoyl-[acyl-carrier protein] (n-C16:1) + Nicotinamide adenine dinucleotide phosphate  (cytoplasm)
   Genes: fabI

58. fatty-acyl-ACP hydrolase, EC 3.1.2.14
   H2O + cis-tetradec-7-enoyl-[acyl-carrier protein] (n-C14:1) -> acyl carrier protein + H+ + tetradecenoate (n-C14:1)  (cytoplasm)
   Genes: acpH

59. enoyl-[acyl-carrier-protein] reductase (NADPH) (n-C16:0), EC 1.3.1.10
   H+ + Nicotinamide adenine dinucleotide phosphate - reduced + trans-Hexadec-2-enoyl-[acyl-carrier protein] -> Nicotinamide adenine dinucleotide phosphate + Palmitoyl-ACP (n-C16:0ACP)  (cytoplasm)
   Genes: fabI

60. enoyl-[acyl-carrier-protein] reductase (NADPH) (n-C14:0), EC 2.3.1.86
   H+ + Nicotinamide adenine dinucleotide phosphate - reduced + trans-Tetradec-2-enoyl-[acyl-carrier protein] -> Myristoyl-ACP (n-C14:0ACP) + Nicotinamide adenine dinucleotide phosphate  (cytoplasm)
   Genes: fabI

61. enoyl-[acyl-carrier-protein] reductase (NADPH) (n-C12:0), EC 2.3.1.86
   H+ + Nicotinamide adenine dinucleotide phosphate - reduced + trans-Dodec-2-enoyl-[acyl-carrier protein] -> Dodecanoyl-ACP (n-C12:0ACP) + Nicotinamide adenine dinucleotide phosphate  (cytoplasm)
   Genes: fabI

62. enoyl-[acyl-carrier-protein] reductase (NADPH) (n-C10:0), EC 2.3.1.86
   H+ + Nicotinamide adenine dinucleotide phosphate - reduced + trans-Dec-2-enoyl-[acyl-carrier protein] -> Decanoyl-ACP (n-C10:0ACP) + Nicotinamide adenine dinucleotide phosphate  (cytoplasm)
   Genes: fabI

63. trans-2-decenoyl-ACP isomerase
   trans-Dec-2-enoyl-[acyl-carrier protein] <-> cis-dec-3-enoyl-[acyl-carrier protein] (n-C10:1)  (cytoplasm)
   Genes: fabA

64. 3-oxoacyl-[acyl-carrier-protein] synthase (n-C12:1), EC 2.3.1.41
   cis-dec-3-enoyl-[acyl-carrier protein] (n-C10:1) + H+ + Malonyl-[acyl-carrier protein] -> 3-oxo-cis-dodec-5-enoyl-[acyl-carrier protein] + acyl carrier protein + CO2  (cytoplasm)
   Genes: fabB

65. 3-oxoacyl-[acyl-carrier-protein] reductase (n-C12:1), EC 1.1.1.100
   3-oxo-cis-dodec-5-enoyl-[acyl-carrier protein] + H+ + Nicotinamide adenine dinucleotide phosphate - reduced -> (R)-3-hydroxy-cis-dodec-5-enoyl-[acyl-carrier protein] + Nicotinamide adenine dinucleotide phosphate  (cytoplasm)
   Genes: fabG

66. 3-hydroxyacyl-[acyl-carrier-protein] dehydratase (n-C12:1), EC 4.2.1.61
   (R)-3-hydroxy-cis-dodec-5-enoyl-[acyl-carrier protein] -> H2O + trans-3-cis-5-dodecenoyl-[acyl-carrier protein]  (cytoplasm)

67. enoyl-[acyl-carrier-protein] reductase (NADH) (n-C12:1), EC 1.3.1.9
   H+ + Nicotinamide adenine dinucleotide - reduced + trans-3-cis-5-dodecenoyl-[acyl-carrier protein] -> cis-dodec-5-enoyl-[acyl-carrier protein] (n-C12:1) + Nicotinamide adenine dinucleotide  (cytoplasm)
   Genes: fabI

68. 3-oxoacyl-[acyl-carrier-protein] synthase (n-C14:1), EC 2.3.1.41
   cis-dodec-5-enoyl-[acyl-carrier protein] (n-C12:1) + H+ + Malonyl-[acyl-carrier protein] -> 3-oxo-cis-myristol-7-eoyl-[acyl-carrier protein] + acyl carrier protein + CO2  (cytoplasm)
   Genes: fabB

69. 3-oxoacyl-[acyl-carrier-protein] reductase (n-C14:1), EC 1.1.1.100
   3-oxo-cis-myristol-7-eoyl-[acyl-carrier protein] + H+ + Nicotinamide adenine dinucleotide phosphate - reduced -> (R)-3-hydroxy-cis-myristol-7-eoyl-[acyl-carrier protein] + Nicotinamide adenine dinucleotide phosphate  (cytoplasm)
   Genes: fabG

70. 3-hydroxyacyl-[acyl-carrier-protein] dehydratase (n-C14:1), EC 4.2.1.61
   (R)-3-hydroxy-cis-myristol-7-eoyl-[acyl-carrier protein] -> H2O + trans-3-cis-7-myristoleoyl-[acyl-carrier protein]  (cytoplasm)

71. enoyl-[acyl-carrier-protein] reductase (NADH) (n-C14:1), EC 1.3.1.9
   H+ + Nicotinamide adenine dinucleotide - reduced + trans-3-cis-7-myristoleoyl-[acyl-carrier protein] -> Nicotinamide adenine dinucleotide + cis-tetradec-7-enoyl-[acyl-carrier protein] (n-C14:1)  (cytoplasm)
   Genes: fabI

72. enoyl-[acyl-carrier-protein] reductase (NADPH) (n-C14:1), EC 1.3.1.10
   H+ + Nicotinamide adenine dinucleotide phosphate - reduced + trans-3-cis-7-myristoleoyl-[acyl-carrier protein] -> Nicotinamide adenine dinucleotide phosphate + cis-tetradec-7-enoyl-[acyl-carrier protein] (n-C14:1)  (cytoplasm)
   Genes: fabI

73. enoyl-[acyl-carrier-protein] reductase (NADPH) (n-C12:1), EC 1.3.1.10
   H+ + Nicotinamide adenine dinucleotide phosphate - reduced + trans-3-cis-5-dodecenoyl-[acyl-carrier protein] -> cis-dodec-5-enoyl-[acyl-carrier protein] (n-C12:1) + Nicotinamide adenine dinucleotide phosphate  (cytoplasm)
   Genes: fabI

74. enoyl-[acyl-carrier-protein] reductase (NADPH) (n-C8:0), EC 2.3.1.86
   H+ + Nicotinamide adenine dinucleotide phosphate - reduced + trans-Oct-2-enoyl-[acyl-carrier protein] -> Nicotinamide adenine dinucleotide phosphate + Octanoyl-ACP (n-C8:0ACP)  (cytoplasm)
   Genes: fabI

75. enoyl-[acyl-carrier-protein] reductase (NADPH) (n-C6:0), EC 2.3.1.86
   H+ + Nicotinamide adenine dinucleotide phosphate - reduced + trans-Hex-2-enoyl-[acyl-carrier protein] -> Hexanoyl-ACP (n-C6:0ACP) + Nicotinamide adenine dinucleotide phosphate  (cytoplasm)
   Genes: fabI

76. enoyl-[acyl-carrier-protein] reductase (NADPH) (n-C4:0), EC 2.3.1.86
   But-2-enoyl-[acyl-carrier protein] + H+ + Nicotinamide adenine dinucleotide phosphate - reduced -> Butyryl-ACP (n-C4:0ACP) + Nicotinamide adenine dinucleotide phosphate  (cytoplasm)
   Genes: fabI

77. D-alanine-D-alanine ligase (reversible), EC 6.3.2.4
   2 D-Alanine + ATP <-> ADP + D-Alanyl-D-alanine + H+ + Phosphate  (cytoplasm)

78. UDP-N-acetylmuramoyl-L-alanyl-D-glutamyl-meso-2,6-diaminopimeloyl-D-alanyl-D-alanine synthetase, EC 6.3.2.10
   D-Alanyl-D-alanine + ATP + UDP-N-acetylmuramoyl-L-alanyl-D-gamma-glutamyl-meso-2,6-diaminopimelate -> ADP + H+ + Phosphate + UDP-N-acetylmuramoyl-L-alanyl-D-glutamyl-meso-2,6-diaminopimeloyl-D-alanyl-D-alanine  (cytoplasm)
   Genes: murF

79. phospho-N-acetylmuramoyl-pentapeptide-transferase (meso-2,6-diaminopimelate), EC 2.7.8.13
   Undecaprenyl phosphate + UDP-N-acetylmuramoyl-L-alanyl-D-glutamyl-meso-2,6-diaminopimeloyl-D-alanyl-D-alanine -> Undecaprenyl-diphospho-N-acetylmuramoyl-L-alanyl-D-glutamyl-meso-2,6-diaminopimeloyl-D-alanyl-D-alanine + UMP  (cytoplasm)
   Genes: mraY

80. UDP-N-acetylglucosamine-N-acetylmuramyl-(pentapeptide)pyrophosphoryl-undecaprenol N-acetylglucosamine transferase, EC 2.4.1.227
   UDP-N-acetyl-D-glucosamine + Undecaprenyl-diphospho-N-acetylmuramoyl-L-alanyl-D-glutamyl-meso-2,6-diaminopimeloyl-D-alanyl-D-alanine -> H+ + Undecaprenyl-diphospho-N-acetylmuramoyl-(N-acetylglucosamine)-L-ala-D-glu-meso-2,6-diaminopimeloyl-D-ala-D-ala + UDP  (cytoplasm)
   Genes: murG

81. Ethanolamine ammonia-lyase, EC 4.3.1.7
   Ethanolamine -> Acetaldehyde + Ammonium  (cytoplasm)

82. fatty-acid-CoA ligase (decanoate transport via vectoral Co-A coupling)
   ATP [cytoplasm] + Coenzyme A [cytoplasm] + Decanoate (n-C10:0) [periplasm] + H+ [periplasm] -> AMP [cytoplasm] + Decanoyl-CoA (n-C10:0CoA) [cytoplasm] + H+ [cytoplasm] + Diphosphate [cytoplasm]

83. fatty-acid-CoA thioesterase (decanoate), EC 3.1.2.2
   Decanoyl-CoA (n-C10:0CoA) + H2O -> Coenzyme A + Decanoate (n-C10:0) + H+  (cytoplasm)
   Genes: tesB

84. fatty-acid-CoA ligase (dodecanoate transport via vectoral Co-A coupling)
   ATP [cytoplasm] + Coenzyme A [cytoplasm] + Dodecanoate (n-C12:0) [periplasm] + H+ [periplasm] -> AMP [cytoplasm] + Dodecanoyl-CoA (n-C12:0CoA) [cytoplasm] + H+ [cytoplasm] + Diphosphate [cytoplasm]

85. fatty-acid-CoA thioesterase (dodecanoate), EC 3.1.2.2
   Dodecanoyl-CoA (n-C12:0CoA) + H2O -> Coenzyme A + Dodecanoate (n-C12:0) + H+  (cytoplasm)
   Genes: tesB

86. fatty-acid-CoA ligase (tetradecanoate transport via vectoral Co-A coupling)
   ATP [cytoplasm] + Coenzyme A [cytoplasm] + H+ [periplasm] + tetradecanoate (n-C14:0) [periplasm] -> AMP [cytoplasm] + H+ [cytoplasm] + Diphosphate [cytoplasm] + Tetradecanoyl-CoA (n-C14:0CoA) [cytoplasm]

87. fatty-acid-CoA thioesterase (tetradecanoate), EC 3.1.2.2
   H2O + Tetradecanoyl-CoA (n-C14:0CoA) -> Coenzyme A + H+ + tetradecanoate (n-C14:0)  (cytoplasm)
   Genes: tesB

88. fatty-acid-CoA ligase (tetradecenoate transport via vectoral Co-A coupling)
   ATP [cytoplasm] + Coenzyme A [cytoplasm] + H+ [periplasm] + tetradecenoate (n-C14:1) [periplasm] -> AMP [cytoplasm] + H+ [cytoplasm] + Diphosphate [cytoplasm] + Tetradecenoyl-CoA (n-C14:1CoA) [cytoplasm]

89. fatty-acid-CoA thioesterase (tetradecenoate)
   H2O + Tetradecenoyl-CoA (n-C14:1CoA) -> Coenzyme A + H+ + tetradecenoate (n-C14:1)  (cytoplasm)
   Genes: tesB

90. fatty-acid-CoA ligase (hexadecanoate transport via vectoral Co-A coupling)
   ATP [cytoplasm] + Coenzyme A [cytoplasm] + H+ [periplasm] + Hexadecanoate (n-C16:0) [periplasm] -> AMP [cytoplasm] + H+ [cytoplasm] + Palmitoyl-CoA (n-C16:0CoA) [cytoplasm] + Diphosphate [cytoplasm]

91. fatty-acid-CoA thioesterase (hexadecanoate), EC 3.1.2.2, 3.1.2.22
   H2O + Palmitoyl-CoA (n-C16:0CoA) -> Coenzyme A + H+ + Hexadecanoate (n-C16:0)  (cytoplasm)
   Genes: tesB

92. fatty-acid-CoA ligase (hexadecenoate transport via vectoral Co-A coupling)
   ATP [cytoplasm] + Coenzyme A [cytoplasm] + H+ [periplasm] + Hexadecenoate (n-C16:1) [periplasm] -> AMP [cytoplasm] + H+ [cytoplasm] + Hexadecenoyl-CoA (n-C16:1CoA) [cytoplasm] + Diphosphate [cytoplasm]

93. fatty-acid-CoA thioesterase (hexadecenoate)
   H2O + Hexadecenoyl-CoA (n-C16:1CoA) -> Coenzyme A + H+ + Hexadecenoate (n-C16:1)  (cytoplasm)
   Genes: tesB

94. fatty-acid-CoA ligase (octadecanoate transport via vectoral Co-A coupling)
   ATP [cytoplasm] + Coenzyme A [cytoplasm] + H+ [periplasm] + octadecanoate (n-C18:0) [periplasm] -> AMP [cytoplasm] + H+ [cytoplasm] + Diphosphate [cytoplasm] + Stearoyl-CoA (n-C18:0CoA) [cytoplasm]

95. fatty-acid-CoA thioesterase (octadecanoate), EC 3.1.2.2
   H2O + Stearoyl-CoA (n-C18:0CoA) -> Coenzyme A + H+ + octadecanoate (n-C18:0)  (cytoplasm)
   Genes: tesB

96. fatty-acid-CoA ligase (octadecenoate transport via vectoral Co-A coupling)
   ATP [cytoplasm] + Coenzyme A [cytoplasm] + H+ [periplasm] + octadecenoate (n-C18:1) [periplasm] -> AMP [cytoplasm] + H+ [cytoplasm] + Octadecenoyl-CoA (n-C18:1CoA) [cytoplasm] + Diphosphate [cytoplasm]

97. fatty-acid-CoA thioesterase (octadecenoate)
   H2O + Octadecenoyl-CoA (n-C18:1CoA) -> Coenzyme A + H+ + octadecenoate (n-C18:1)  (cytoplasm)
   Genes: tesB

98. fatty-acid-CoA ligase (hexanoate transport via vectoral Co-A coupling)
   ATP [cytoplasm] + Coenzyme A [cytoplasm] + H+ [periplasm] + Hexanoate (n-C6:0) [periplasm] -> AMP [cytoplasm] + H+ [cytoplasm] + Hexanoyl-CoA (n-C6:0CoA) [cytoplasm] + Diphosphate [cytoplasm]

99. fatty-acid-CoA thioesterase (hexanoate)
   H2O + Hexanoyl-CoA (n-C6:0CoA) -> Coenzyme A + H+ + Hexanoate (n-C6:0)  (cytoplasm)
   Genes: tesB

100. fatty-acid-CoA ligase (octanoate transport via vectoral Co-A coupling)
   ATP [cytoplasm] + Coenzyme A [cytoplasm] + H+ [periplasm] + octanoate (n-C8:0) [periplasm] -> AMP [cytoplasm] + H+ [cytoplasm] + Octanoyl-CoA (n-C8:0CoA) [cytoplasm] + Diphosphate [cytoplasm]

101. fatty-acid-CoA thioesterase (octanoate)
   H2O + Octanoyl-CoA (n-C8:0CoA) -> Coenzyme A + H+ + octanoate (n-C8:0)  (cytoplasm)
   Genes: tesB

102. glucosamine-1-phosphate N-acetyltransferase, EC 2.3.1.157, 2.3.1.4
   Acetyl-CoA + D-Glucosamine 1-phosphate -> N-Acetyl-D-glucosamine 1-phosphate + Coenzyme A + H+  (cytoplasm)
   Genes: glmU

103. UDP-N-acetylglucosamine diphosphorylase, EC 2.7.7.23
   N-Acetyl-D-glucosamine 1-phosphate + H+ + UTP -> Diphosphate + UDP-N-acetyl-D-glucosamine  (cytoplasm)
   Genes: glmU

104. UDP-N-acetylglucosamine:undecaprenylphosphate N-acetylglucosamine -1-phosphate transferase
   UDP-N-acetyl-D-glucosamine + Undecaprenyl phosphate -> UMP + Undecaprenyl diphospho N-acetyl-glucosamine  (cytoplasm)
   Genes: wecA

105. UDP-N-acetyl-D-mannosaminuronic acid transferase, EC 2.4.1.180
   UDP-N-acetyl-D-mannosaminouronate + Undecaprenyl diphospho N-acetyl-glucosamine -> H+ + UDP + Undecaprenyl-diphospho-N-acetylglucosamine-N-acetylmannosaminuronate  (cytoplasm)
   Genes: rffM

106. dTDP-N-4-acetamido-4,6-dideoxy-D-galactose transferase, EC 2.4.1.325
   dTDP-4-acetamido-4,6-dideoxy-D-galactose + Undecaprenyl-diphospho-N-acetylglucosamine-N-acetylmannosaminuronate -> dTDP + H+ + Undecaprenyl-diphospho N-acetylglucosamine-N-acetylmannosaminuronate-N-acetamido-4,6-dideoxy-D-galactose  (cytoplasm)
   Genes: wecF

107. UDP-N-acetylglucosamine 2-epimerase, EC 5.1.3.14
   UDP-N-acetyl-D-glucosamine <-> UDP-N-acetyl-D-mannosamine  (cytoplasm)
   Genes: wecB

108. UDP-N-acetyl-D-mannosamine oxidoreductase, EC 1.1.1.336
   H2O + 2 Nicotinamide adenine dinucleotide + UDP-N-acetyl-D-mannosamine -> 3 H+ + 2 Nicotinamide adenine dinucleotide - reduced + UDP-N-acetyl-D-mannosaminouronate  (cytoplasm)
   Genes: wecC

109. UDP-N-acetylglucosamine 1-carboxyvinyltransferase, EC 2.5.1.7
   Phosphoenolpyruvate + UDP-N-acetyl-D-glucosamine -> Phosphate + UDP-N-acetyl-3-O-(1-carboxyvinyl)-D-glucosamine  (cytoplasm)
   Genes: murA

110. UDP-N-acetylenolpyruvoylglucosamine reductase, EC 1.3.1.98
   H+ + Nicotinamide adenine dinucleotide phosphate - reduced + UDP-N-acetyl-3-O-(1-carboxyvinyl)-D-glucosamine -> Nicotinamide adenine dinucleotide phosphate + UDP-N-acetylmuramate  (cytoplasm)
   Genes: murB

111. UDP-N-acetylmuramoyl-L-alanine synthetase, EC 6.3.2.8
   L-Alanine + ATP + UDP-N-acetylmuramate -> ADP + H+ + Phosphate + UDP-N-acetylmuramoyl-L-alanine  (cytoplasm)
   Genes: murC

112. UDP-N-acetylmuramoyl-L-alanyl-D-glutamate synthetase, EC 6.3.2.9
   ATP + D-Glutamate + UDP-N-acetylmuramoyl-L-alanine -> ADP + H+ + Phosphate + UDP-N-acetylmuramoyl-L-alanyl-D-glutamate  (cytoplasm)
   Genes: murD

113. UDP-N-acetylmuramoyl-L-alanyl-D-glutamyl-meso-2,6-diaminopimelate synthetase, EC 6.3.2.13
   meso-2,6-Diaminoheptanedioate + ATP + UDP-N-acetylmuramoyl-L-alanyl-D-glutamate -> ADP + H+ + Phosphate + UDP-N-acetylmuramoyl-L-alanyl-D-gamma-glutamyl-meso-2,6-diaminopimelate  (cytoplasm)
   Genes: murE

114. glucose-1-phosphate thymidylyltransferase, EC 2.7.7.24
   dTTP + D-Glucose 1-phosphate + H+ -> dTDPglucose + Diphosphate  (cytoplasm)

115. dTDPglucose 4,6-dehydratase, EC 4.2.1.46
   dTDPglucose -> dTDP-4-dehydro-6-deoxy-D-glucose + H2O  (cytoplasm)

116. dTDP-4-amino-4,6-dideoxy-D-glucose transaminase, EC 2.6.1.59
   dTDP-4-dehydro-6-deoxy-D-glucose + L-Glutamate -> 2-Oxoglutarate + dTDP-4-amino-4,6-dideoxy-D-galactose  (cytoplasm)
   Genes: wecE

117. dTDP-4-amino-4,6-dideoxy-D-glucose acetyltransferase, EC 2.3.1.210
   Acetyl-CoA + dTDP-4-amino-4,6-dideoxy-D-galactose -> Coenzyme A + dTDP-4-acetamido-4,6-dideoxy-D-galactose + H+  (cytoplasm)
   Genes: rffC

118. dTDP-4-dehydrorhamnose 3,5-epimerase, EC 5.1.3.13
   dTDP-4-dehydro-6-deoxy-D-glucose -> dTDP-4-dehydro-6-deoxy-L-mannose  (cytoplasm)
   Genes: rfbC

119. dTDP-4-dehydrorhamnose reductase, EC 1.1.1.133
   dTDP-4-dehydro-6-deoxy-L-mannose + H+ + Nicotinamide adenine dinucleotide phosphate - reduced -> dTDP-L-rhamnose + Nicotinamide adenine dinucleotide phosphate  (cytoplasm)
   Genes: rfbD

120. UTP-glucose-1-phosphate uridylyltransferase (irreversible), EC 2.7.7.64, 2.7.7.9
   D-Glucose 1-phosphate + H+ + UTP -> Diphosphate + UDPglucose  (cytoplasm)
   Genes: galU

121. UDPglucose 6-dehydrogenase, EC 1.1.1.22
   H2O + 2 Nicotinamide adenine dinucleotide + UDPglucose -> 3 H+ + 2 Nicotinamide adenine dinucleotide - reduced + UDP-D-glucuronate  (cytoplasm)
   Genes: ugd

122. glutamine-fructose-6-phosphate transaminase, EC 2.6.1.16
   D-Fructose 6-phosphate + L-Glutamine -> D-Glucosamine 6-phosphate + L-Glutamate  (cytoplasm)
   Genes: glmS

123. phosphoglucosamine mutase, EC 5.4.2.10
   D-Glucosamine 1-phosphate <-> D-Glucosamine 6-phosphate  (cytoplasm)
   Genes: glmM

124. glutamate racemase, EC 5.1.1.3
   D-Glutamate <-> L-Glutamate  (cytoplasm)
   Genes: murI

125. myo-inositol 1-phosphatase, EC 3.1.3.25
   H2O -> Phosphate  (cytoplasm)
   Genes: suhB

126. undecaprenyl-diphosphatase
   H2O + Undecaprenyl diphosphate -> H+ + Phosphate + Undecaprenyl phosphate  (cytoplasm)

127. undecaprenyl-diphosphatase (periplasm)
   H2O + Undecaprenyl diphosphate -> H+ + Phosphate + Undecaprenyl phosphate  (periplasm)

128. UDPgalactopyranose mutase, EC 5.4.99.9
   UDPgalactose -> UDP-D-galacto-1,4-furanose  (cytoplasm)
   Genes: glf

129. GDP-4-dehydro-6-deoxy-D-mannose epimerase, EC 5
   GDP-4-dehydro-6-deoxy-D-mannose -> GDP-4-oxo-L-fucose  (cytoplasm)
   Genes: fcl

130. GDP-4-oxo-L-fucose reductase, EC 1.1.1.271
   GDP-4-oxo-L-fucose + H+ + Nicotinamide adenine dinucleotide phosphate - reduced -> Nicotinamide adenine dinucleotide phosphate  (cytoplasm)
   Genes: fcl

131. GDP-mannose mannosyl hydrolase
   GDP-D-mannose + H2O -> GDP + H+ + D-Mannose  (cytoplasm)
   Genes: gmm

132. GDP-mannose phyrophosphatase, EC 3.6.1.-, 3.6.1.21
   GDP-D-mannose + H2O -> GMP + 2 H+ + D-Mannose 1-phosphate  (cytoplasm)
   Genes: nudK

133. mannose-1-phosphate guanylyltransferase (GDP), EC 2.7.7.22
   GDP + H+ + D-Mannose 1-phosphate -> GDP-D-mannose + Phosphate  (cytoplasm)
   Genes: cpsB

134. GDP-D-mannose dehydratase, EC 4.2.1.47
   GDP-D-mannose -> GDP-4-dehydro-6-deoxy-D-mannose + H2O  (cytoplasm)
   Genes: gmd

Subsystem: Cell Envelope Biosynthesis